1496.897.PATRIC.KEGGprot.bhi (csbl/cdifficile_diet_interactions): Biotin metabolism
Organism: an organism or community that the file does not name
3 reactions and 4 genes.
The model file names no subsystems; reactions are grouped by the subsystem or pathway that their identifiers have in BiGG, VMH, KEGG or MetaCyc, so a group may be only a fragment of its pathway.
Identifiers like hwc:Hqrw_3305 are KEGG genes, often of other species, which seem to stand in for this genome's matching genes.

- BIOT + ATP => PPi + Biotinyl-5-AMP in the cytosol. Biotin:CoA ligase (AMP-forming) (EC 6.2.1.11, 6.3.4.10, 6.3.4.11), encoded by hwc:Hqrw_3305 or cdf:CD630_35580 or wci:WS105_0555.
- Apo-[carboxylase] + Biotinyl-5-AMP <=> AMP + Holo-[carboxylase] + 2 H+ in the cytosol. Biotinyl-5'-AMP:apo-[carboxylase] ligase (AMP-forming) (EC 6.3.4.10, 6.3.4.11, 6.3.4.15), encoded by hwc:Hqrw_3305 or cdf:CD630_35580 or wci:WS105_0555.
- 7-8-Diaminononanoate + ATP + CO2 => Dethiobiotin + ADP + Phosphate + 3 H+ in the cytosol. 7,8-Diaminononanoate:carbon-dioxide cyclo-ligase (EC 6.3.3.3), encoded by sgl:SG1466.